Glutathione metabolism in Lentilactobacillus buchneri subsp. silagei CD034
Subsystem of Lactobacillus buchneri CD034 (Tjmoutinho/Lactobacillus), a genome-scale metabolic model of Lentilactobacillus buchneri subsp. silagei CD034. It holds 5 reactions and 6 genes.
The model file names no subsystems; reactions are grouped by the subsystem or pathway that their identifiers have in BiGG, VMH, KEGG or MetaCyc, so a group may be only a fragment of its pathway.

reaction | equation | compartment | EC | gene rule | PMID
rxn00650_c: L-cysteinylglycine dipeptidase | H2O + Cys-Gly <=> Glycine + L-Cysteine | cytosol | 3.4.11.1, 3.4.11.2, 3.4.11.23 | 1071400_._3_._peg_._2031 | -
rxn00646_c: L-Glutamate:L-cysteine gamma-ligase (ADP-forming) | ATP + L-Glutamate + L-Cysteine => ADP + Phosphate + H+ + gamma-Glutamylcysteine | cytosol | 6.3.2.2 | 1071400_._3_._peg_._254 or 1071400_._3_._peg_._262 or 1071400_._3_._peg_._691 | -
rxn00350_c: glutathione gamma-glutamylaminopeptidase | L-Glutamate + Cys-Gly => H2O + GSH | cytosol | 2.3.2.2, 3.4.19.13 | - | -
rxn00205_c: Glutathione:hydrogen-peroxide oxidoreductase | H2O2 + 2 GSH => 2 H2O + Oxidized glutathione | cytosol | 1.11.1.9 | 1071400_._3_._peg_._333 or 1071400_._3_._peg_._333 | -
rxn06060_c: Thiosulfate:thiol sulfurtransferase | 2 GSH + H2S2O3 <=> H+ + Sulfite + Oxidized glutathione + H2S | cytosol | 2.8.1.3 | 1071400_._3_._peg_._723 | -